One subsystem of Path2Models BMID000000141017, a genome-scale metabolic model of Xylella fastidiosa (strain M23): 1 reaction and 1 gene.
The model assigns no subsystems; reactions are grouped by the KEGG pathway of their KEGG reaction, so a group may be only a fragment of its pathway. Arrows are two-way because the pipeline did not curate directions.

reaction | equation | compartment | EC | gene rule | PMID
3-beta-hydroxysteroid dehydrogenase | H(+) + NADH(2-) + campest-4-en-3-one <-> campest-4-en-3beta-ol + NAD(+) | intracellular | 1.1.1.-, 1.1.1.145 | MetaCyc_GJJI_1135_MONOMER | -

Subsystem: Brassinosteroid biosynthesis